Tryptophan metabolism in Streptococcus pneumoniae GA17484
Subsystem of AGORA2 Streptococcus pneumoniae GA17484, a genome-scale metabolic model of Streptococcus pneumoniae GA17484, version 2.01. It holds 8 reactions and 11 genes.

reaction | equation | compartment | EC | gene rule | PMID
ANS: anthranilate synthase | chorismate + L-glutamine => anthranilate + L-glutamate + proton + Pyruvate | cytosol | 4.1.3.27 | 760788.3.851_1.peg or 760788.3.852_2.peg | -
ANPRT: anthranilate phosphoribosyltransferase | anthranilate + 5-Phospho-alpha-D-ribose 1-diphosphate => Diphosphate + N-(5-Phospho-D-ribosyl)anthranilate | cytosol | 2.4.2.18 | 760788.3.853_5.peg | -
PRAI: phosphoribosylanthranilate isomerase | N-(5-Phospho-D-ribosyl)anthranilate <=> 1-(2-Carboxyphenylamino)-1-deoxy-D-ribulose 5-phosphate | cytosol | 5.3.1.24 | 760788.3.855_6.peg | -
IGPS: indole-3-glycerol-phosphate synthase | 1-(2-Carboxyphenylamino)-1-deoxy-D-ribulose 5-phosphate + proton => C-(3-Indolyl)-glycerol 3-phosphate + Carbon dioxide + Water | cytosol | 4.1.1.48 | 760788.3.854_9.peg | -
TRPS1: tryptophan synthase (indoleglycerol phosphate) | C-(3-Indolyl)-glycerol 3-phosphate + L-serine => Glyceraldehyde 3-phosphate + Water + L-tryptophan | cytosol | 4.2.1.20 | 760788.3.856_11.peg or 760788.3.857_10.peg | -
TRPS3r: (1S,2R)-1-C-(indol-3-yl)glycerol 3-phosphate | C-(3-Indolyl)-glycerol 3-phosphate <=> Glyceraldehyde 3-phosphate + Indole | cytosol | 4.2.1.20 | CN38_RS07325 and CN38_RS07320 | -
TRPS2: tryptophan synthase (indole) | Indole + L-serine => Water + L-tryptophan | cytosol | 4.2.1.122, 4.2.1.20 | CN38_RS07325 and CN38_RS07320 | -
ANS2: anthranilate synthase 2 | chorismate + Ammonium => anthranilate + Water + proton + Pyruvate | cytosol | 4.1.3.27 | CN38_RS07300 and CN38_RS07295 | -